Pathway: Streptomycin biosynthesis - Halomonas sp. XH26
KEGG pathway haxh00521
Organism: Halomonas sp. XH26 (Prokaryotes > Bacteria > other Gammaproteobacteria > Halomonas)
The steps and any description are KEGG's general ones. This genome's genes are matched to them by orthology.
Only part of this genome's gene assignments is listed here.
Class: Metabolism > Biosynthesis of other secondary metabolites

dTDP-L-Rha biosynthesis, Glc-1P => dTDP-L-Rha (module M00793, complete in this genome)
Step 1: D-Glucose 1-phosphate => dTDP-glucose. dTTP + D-Glucose 1-phosphate <=> Diphosphate + dTDP-glucose (R02328, EC 2.7.7.24). Catalysed by glucose-1-phosphate thymidylyltransferase: rfbA (J4377_11745).
Step 2: dTDP-glucose => dTDP-4-oxo-6-deoxy-D-glucose. dTDP-glucose <=> dTDP-4-oxo-6-deoxy-D-glucose + H2O (R06513, EC 4.2.1.46). Catalysed by dTDP-glucose 4,6-dehydratase: rfbB (J4377_11765).
Step 3: dTDP-4-oxo-6-deoxy-D-glucose <=> dTDP-4-dehydro-beta-L-rhamnose (R06514, EC 5.1.3.13). Catalysed by dTDP-4-dehydrorhamnose 3,5-epimerase: rfbC (J4377_11740).
Step 4: dTDP-4-dehydro-beta-L-rhamnose => dTDP-L-rhamnose. Reaction R02777.

Further reactions
- myo-Inositol => 2,4,6/3,5-Pentahydroxycyclohexanone. myo-Inositol + NAD+ <=> 2,4,6/3,5-Pentahydroxycyclohexanone + NADH + H+ (R01183, EC 1.1.1.18). Catalysed by myo-inositol 2-dehydrogenase / D-chiro-inositol 1-dehydrogenase: iolG (J4377_16355).
- D-Glucose => D-Glucose 6-phosphate. ATP + D-Glucose <=> ADP + D-Glucose 6-phosphate (R00299, EC 2.7.1.2). Catalysed by glucokinase: glk (J4377_06855).

Modules complete in this genome
- dTDP-L-Rha biosynthesis, Glc-1P => dTDP-L-Rha (M00793)
